A KEGG organism pathway
Organism: Ursus maritimus (polar bear) (Eukaryotes > Animals > Mammals > Carnivora)
Projected from a reference pathway through KEGG orthologs, so not all of it need apply to this organism.

Reactions:
epsilon-Caprolactone => 6-Hydroxyhexanoic acid. epsilon-Caprolactone + H2O <=> 6-Hydroxyhexanoic acid (R03751, EC 3.1.1.17). Catalysed by gluconolactonase: RGN (103664924).
6-Hydroxyhexanoic acid => Adipate semialdehyde. 6-Hydroxyhexanoic acid + NADP+ <=> Adipate semialdehyde + NADPH + H+ (R05231, EC 1.1.1.2). Catalysed by alcohol dehydrogenase (NADP+): AKR1A1 (103670772).
1-Hydroxymethylnaphthalene => 1-Naphthaldehyde. 1-Hydroxymethylnaphthalene + NAD+ <=> 1-Naphthaldehyde + NADH + H+ (R06917, EC 1.1.1.1). Catalysed by S-(hydroxymethyl)glutathione dehydrogenase / alcohol dehydrogenase: ADH5 (103677920).
(2-Naphthyl)methanol => 2-Naphthaldehyde. (2-Naphthyl)methanol + NAD+ <=> 2-Naphthaldehyde + NADH + H+ (R06927, EC 1.1.1.1). Catalysed by S-(hydroxymethyl)glutathione dehydrogenase / alcohol dehydrogenase: ADH5.

Name of this pathway: Degradation of aromatic compounds - Ursus maritimus (polar bear)
KEGG pathway umr01220
Class: Pathway map

Microorganisms are known to be capable of degrading diverse chemical substances including man-made chemicals in the environment that are mostly aromatic compounds. This diagram illustrates combination patterns of reaction modules for biodegradation of aromatic compounds, consisting of three main types of ring dihydroxylation modules, followed by meta- or ortho-cleavage modules, together with an optional preprocessing module for converting methyl group to carboxyl group on the aromatic ring.
